SRR9222406.asm1 (Gibbons-Lab/2021_microbiome_course_data): Transport, Inner Membrane (part 2 of 2)
Organism: an organism or community that the file does not name
256 reactions and 164 genes.
The model file names no subsystems; reactions are grouped by the subsystem or pathway that their identifiers have in BiGG, VMH, KEGG or MetaCyc, so a group may be only a fragment of its pathway.

- L-alanine-L-glutamate [periplasm] + H+ [periplasm] -> L-alanine-L-glutamate [cytosol] + H+ [cytosol]. L-alanyl-L-glutamate transport in via proton symport (periplasm), encoded by k141_132_52.
- ATP [cytosol] + H2O [cytosol] + L-Leucine [periplasm] -> ADP [cytosol] + H+ [cytosol] + L-Leucine [cytosol] + Phosphate [cytosol]. L-leucine transport via ABC system (periplasm), encoded by (k141_429_19 and k141_429_21 and k141_779_1) or (k141_182_122 and k141_182_124 and k141_182_125 and k141_182_126) or (k141_182_123 and k141_182_124 and k141_182_125 and k141_182_126) or (k141_182_122 and k141_182_123 and k141_182_124 and k141_182_125 and k141_182_126).
- H+ [periplasm] + L-Lyxose [periplasm] -> H+ [cytosol] + L-Lyxose [cytosol]. L-Lyxose transport via proton symport (periplasm), encoded by k141_648_135.
- ATP [cytosol] + H2O [cytosol] + Maltohexaose [periplasm] -> ADP [cytosol] + H+ [cytosol] + Maltohexaose [cytosol] + Phosphate [cytosol]. Maltohexaose transport via ABC system (periplasm), encoded by k141_74_31 and k141_74_34.
- ATP [cytosol] + H2O [cytosol] + Maltose [periplasm] -> ADP [cytosol] + H+ [cytosol] + Maltose [cytosol] + Phosphate [cytosol]. Maltose transport via ABC system (periplasm) (EC 3.6.3.19), encoded by k141_74_31 and k141_74_34.
- Maltose [periplasm] + Phosphoenolpyruvate [cytosol] -> Maltose 6'-phosphate [cytosol] + Pyruvate [cytosol]. Maltose transport via PEP:Pyr PTS (periplasm), encoded by (k141_689_22 and k141_689_41) or (k141_689_22 and k141_689_23 and k141_689_41).
- 3 H+ [periplasm] + L-Malate [periplasm] -> 3 H+ [cytosol] + L-Malate [cytosol]. Malate transport via proton symport (3 H) (periplasm), encoded by k141_852_75.
- 2(alpha-D-Mannosyl)-D-glycerate [periplasm] + Phosphoenolpyruvate [cytosol] -> 2(alpha-D-Mannosyl-6-phosphate)-D-glycerate [cytosol] + Pyruvate [cytosol]. 2-O-alpha-mannosyl-D-glycerate transport via PEP:Pyr PTS (periplasm), encoded by k141_689_22 and k141_689_23 and k141_745_5.
- D-Mannose [periplasm] + Phosphoenolpyruvate [cytosol] -> D-Mannose 6-phosphate [cytosol] + Pyruvate [cytosol]. D-mannose transport via PEP:Pyr PTS (periplasm), encoded by (k141_689_22 and k141_689_34 and k141_689_35 and k141_689_36) or (k141_689_22 and k141_689_23 and k141_689_34 and k141_689_35 and k141_689_36).
- H+ [periplasm] + Melibiose [periplasm] -> H+ [cytosol] + Melibiose [cytosol]. Melibiose transport in via symport (periplasm), encoded by k141_373_16 or k141_429_53 or k141_508_26.
- Methanol [periplasm] <-> Methanol [cytosol]. Methanol reversible transport via diffusion (periplasm), spontaneous (no gene).
- H+ [periplasm] + 1-O-methyl-Beta-D-glucuronate [periplasm] -> H+ [cytosol] + 1-O-methyl-Beta-D-glucuronate [cytosol]. 1-O-methyl-Beta-D-glucuronate transport via proton symport (periplasm), encoded by k141_192_64.
- ATP [cytosol] + H2O [cytosol] + L-Methionine [periplasm] -> ADP [cytosol] + H+ [cytosol] + L-Methionine [cytosol] + Phosphate [cytosol]. L-methionine transport via ABC system (periplasm), encoded by k141_760_15 or (k141_760_14 and k141_760_15) or (k141_760_15 and k141_779_14) or (k141_429_19 and k141_429_21 and k141_779_1).
- H+ [periplasm] + Magnesium [periplasm] -> H+ [cytosol] + Magnesium [cytosol]. Magnesium transport in via proton symport (periplasm), encoded by k141_648_36.
- M-Xylene [periplasm] <-> M-Xylene [cytosol]. Passive diffusion, no gene assigned.
- Nitrogen [periplasm] <-> Nitrogen [cytosol]. Nitrogen exchange, diffusion (periplasm), no gene assigned.
- H+ [periplasm] + Ammonium [cytosol] -> H+ [cytosol] + Ammonium [periplasm]. Ammonia transport out via proton antiport, encoded by k141_691_75.
- NMN [periplasm] -> NMN [cytosol]. NMN permease (periplasm), encoded by k141_394_63 or k141_509_27.
- ATP [cytosol] + H2O [cytosol] + Nitrate [periplasm] -> ADP [cytosol] + H+ [cytosol] + Nitrate [cytosol] + Phosphate [cytosol]. Nitrate transport via ABC system (periplasm) (EC 3.6.3.26), encoded by k141_446_57 or k141_750_30 or k141_96_11.
- ATP [cytosol] + H2O [cytosol] + Ornithine [periplasm] -> ADP [cytosol] + H+ [cytosol] + Ornithine [cytosol] + Phosphate [cytosol]. Ornithine transport via ABC system (periplasm) (EC 3.6.3.21), encoded by (k141_182_151 and k141_96_8) or (k141_96_4 and k141_96_8) or (k141_182_151 and k141_96_10 and k141_96_9) or (k141_182_151 and k141_96_8 and k141_96_9) or (k141_779_1 and k141_779_2 and k141_96_9) or (k141_182_151 and k141_429_20 and k141_96_10 and k141_96_8).
- ATP [cytosol] + H2O [cytosol] + 1,2-didodecanoyl-sn-glycerol 3-phosphate [cytosol] -> ADP [cytosol] + H+ [cytosol] + 1,2-didodecanoyl-sn-glycerol 3-phosphate [periplasm] + Phosphate [cytosol]. Phosphatidate transport via ABC system (n-C12:0, periplasm), encoded by k141_478_366.
- ATP [cytosol] + H2O [cytosol] + 1,2-ditetradecanoyl-sn-glycerol 3-phosphate [cytosol] -> ADP [cytosol] + H+ [cytosol] + 1,2-ditetradecanoyl-sn-glycerol 3-phosphate [periplasm] + Phosphate [cytosol]. Phosphatidate transport via ABC system (n-C14:0, periplasm), encoded by k141_478_366.
- ATP [cytosol] + H2O [cytosol] + 1,2-ditetradec-7-enoyl-sn-glycerol 3-phosphate [cytosol] -> ADP [cytosol] + H+ [cytosol] + 1,2-ditetradec-7-enoyl-sn-glycerol 3-phosphate [periplasm] + Phosphate [cytosol]. Phosphatidate transport via ABC system (n-C14:1, periplasm), encoded by k141_478_366.
- ATP [cytosol] + H2O [cytosol] + 1,2-dihexadecanoyl-sn-glycerol 3-phosphate [cytosol] -> ADP [cytosol] + H+ [cytosol] + 1,2-dihexadecanoyl-sn-glycerol 3-phosphate [periplasm] + Phosphate [cytosol]. Phosphatidate transport via ABC system (n-C16:0, periplasm), encoded by k141_478_366.
- ATP [cytosol] + H2O [cytosol] + 1,2-dihexadec-9-enoyl-sn-glycerol 3-phosphate [cytosol] -> ADP [cytosol] + H+ [cytosol] + 1,2-dihexadec-9-enoyl-sn-glycerol 3-phosphate [periplasm] + Phosphate [cytosol]. Phosphatidate transport via ABC system (n-C16:1, periplasm), encoded by k141_478_366.
- ATP [cytosol] + H2O [cytosol] + 1,2-dioctadecanoyl-sn-glycerol 3-phosphate [cytosol] -> ADP [cytosol] + H+ [cytosol] + 1,2-dioctadecanoyl-sn-glycerol 3-phosphate [periplasm] + Phosphate [cytosol]. Phosphatidate transport via ABC system (n-C18:0, periplasm), encoded by k141_478_366.
- ATP [cytosol] + H2O [cytosol] + 1,2-dioctadec-11-enoyl-sn-glycerol 3-phosphate [cytosol] -> ADP [cytosol] + H+ [cytosol] + 1,2-dioctadec-11-enoyl-sn-glycerol 3-phosphate [periplasm] + Phosphate [cytosol]. Phosphatidate transport via ABC system (n-C18:1, periplasm), encoded by k141_478_366.
- ATP [cytosol] + H2O [cytosol] + Phosphatidylethanolamine (didodecanoyl, n-C12:0) [cytosol] -> ADP [cytosol] + H+ [cytosol] + Phosphatidylethanolamine (didodecanoyl, n-C12:0) [periplasm] + Phosphate [cytosol]. Phosphatidylethanolamine transport via ABC system (n-C12:0, periplasm), encoded by k141_478_366.
- ATP [cytosol] + H2O [cytosol] + Phosphatidylethanolamine (ditetradecanoyl, n-C14:0) [cytosol] -> ADP [cytosol] + H+ [cytosol] + Phosphatidylethanolamine (ditetradecanoyl, n-C14:0) [periplasm] + Phosphate [cytosol]. Phosphatidylethanolamine transport via ABC system (n-C14:0, periplasm), encoded by k141_478_366.
- ATP [cytosol] + H2O [cytosol] + Phosphatidylethanolamine (ditetradec-7-enoyl, n-C14:1) [cytosol] -> ADP [cytosol] + H+ [cytosol] + Phosphatidylethanolamine (ditetradec-7-enoyl, n-C14:1) [periplasm] + Phosphate [cytosol]. Phosphatidylethanolamine transport via ABC system (n-C14:1, periplasm), encoded by k141_478_366.
- ATP [cytosol] + H2O [cytosol] + Phosphatidylethanolamine (dihexadecanoyl, n-C16:0) [cytosol] -> ADP [cytosol] + H+ [cytosol] + Phosphatidylethanolamine (dihexadecanoyl, n-C16:0) [periplasm] + Phosphate [cytosol]. Phosphatidylethanolamine transport via ABC system (n-C16:0, periplasm), encoded by k141_478_366.
- ATP [cytosol] + H2O [cytosol] + Phosphatidylethanolamine (dihexadec-9enoyl, n-C16:1) [cytosol] -> ADP [cytosol] + H+ [cytosol] + Phosphatidylethanolamine (dihexadec-9enoyl, n-C16:1) [periplasm] + Phosphate [cytosol]. Phosphatidylethanolamine transport via ABC system (n-C16:1, periplasm), encoded by k141_478_366.
- ATP [cytosol] + H2O [cytosol] + Phosphatidylethanolamine (dioctadec-11-enoyl, n-C18:1) [cytosol] -> ADP [cytosol] + H+ [cytosol] + Phosphatidylethanolamine (dioctadec-11-enoyl, n-C18:1) [periplasm] + Phosphate [cytosol]. Phosphatidylethanolamine transport via ABC system (n-C18:1, periplasm), encoded by k141_478_366.
- ATP [cytosol] + H2O [cytosol] + Phosphatidylglycerol (didodecanoyl, n-C12:0) [cytosol] -> ADP [cytosol] + H+ [cytosol] + Phosphatidylglycerol (didodecanoyl, n-C12:0) [periplasm] + Phosphate [cytosol]. Phosphatidylglycerol transport via ABC system (n-C12:0, periplasm), encoded by k141_478_366.
- ATP [cytosol] + H2O [cytosol] + Phosphatidylglycerol (ditetradecanoyl, n-C14:0) [cytosol] -> ADP [cytosol] + H+ [cytosol] + Phosphatidylglycerol (ditetradecanoyl, n-C14:0) [periplasm] + Phosphate [cytosol]. Phosphatidylglycerol transport via ABC system (n-C14:0, periplasm), encoded by k141_478_366.
- ATP [cytosol] + H2O [cytosol] + Phosphatidylglycerol (ditetradec-7-enoyl, n-C14:1) [cytosol] -> ADP [cytosol] + H+ [cytosol] + Phosphatidylglycerol (ditetradec-7-enoyl, n-C14:1) [periplasm] + Phosphate [cytosol]. Phosphatidylglycerol transport via ABC system (n-C14:1, periplasm), encoded by k141_478_366.
- ATP [cytosol] + H2O [cytosol] + Phosphatidylglycerol (dihexadecanoyl, n-C16:0) [cytosol] -> ADP [cytosol] + H+ [cytosol] + Phosphatidylglycerol (dihexadecanoyl, n-C16:0) [periplasm] + Phosphate [cytosol]. Phosphatidylglycerol transport via ABC system (n-C16:0, periplasm), encoded by k141_478_366.
- ATP [cytosol] + H2O [cytosol] + Phosphatidylglycerol (dihexadec-9-enoyl, n-C16:1) [cytosol] -> ADP [cytosol] + H+ [cytosol] + Phosphatidylglycerol (dihexadec-9-enoyl, n-C16:1) [periplasm] + Phosphate [cytosol]. Phosphatidylglycerol transport via ABC system (n-C16:1, periplasm), encoded by k141_478_366.
- ATP [cytosol] + H2O [cytosol] + Phosphatidylglycerol (dioctadecanoyl, n-C18:0) [cytosol] -> ADP [cytosol] + H+ [cytosol] + Phosphatidylglycerol (dioctadecanoyl, n-C18:0) [periplasm] + Phosphate [cytosol]. Phosphatidylglycerol transport via ABC system (n-C18:0, periplasm), encoded by k141_478_366.
- ATP [cytosol] + H2O [cytosol] + Phosphatidylglycerol (dioctadec-11-enoyl, n-C18:1) [cytosol] -> ADP [cytosol] + H+ [cytosol] + Phosphatidylglycerol (dioctadec-11-enoyl, n-C18:1) [periplasm] + Phosphate [cytosol]. Phosphatidylglycerol transport via ABC system (n-C18:1, periplasm), encoded by k141_478_366.
- ATP [cytosol] + H2O [cytosol] + Phosphatidylglycerophosphate (didodecanoyl, n-C12:0) [cytosol] -> ADP [cytosol] + H+ [cytosol] + Phosphatidylglycerophosphate (didodecanoyl, n-C12:0) [periplasm] + Phosphate [cytosol]. Phosphatidylglycerophosphate transport via ABC system (n-C12:0, periplasm), encoded by k141_478_366.
- ATP [cytosol] + H2O [cytosol] + Phosphatidylglycerophosphate (ditetradecanoyl, n-C14:0) [cytosol] -> ADP [cytosol] + H+ [cytosol] + Phosphatidylglycerophosphate (ditetradecanoyl, n-C14:0) [periplasm] + Phosphate [cytosol]. Phosphatidylglycerophosphate transport via ABC system (n-C14:0, periplasm), encoded by k141_478_366.
- ATP [cytosol] + H2O [cytosol] + Phosphatidylglycerophosphate (ditetradec-7-enoyl, n-C14:1) [cytosol] -> ADP [cytosol] + H+ [cytosol] + Phosphatidylglycerophosphate (ditetradec-7-enoyl, n-C14:1) [periplasm] + Phosphate [cytosol]. Phosphatidylglycerophosphate transport via ABC system (n-C14:1, periplasm), encoded by k141_478_366.
- ATP [cytosol] + H2O [cytosol] + Phosphatidylglycerophosphate (dihexadecanoyl, n-C16:0) [cytosol] -> ADP [cytosol] + H+ [cytosol] + Phosphatidylglycerophosphate (dihexadecanoyl, n-C16:0) [periplasm] + Phosphate [cytosol]. Phosphatidylglycerophosphate transport via ABC system (n-C16:0, periplasm), encoded by k141_478_366.
- ATP [cytosol] + H2O [cytosol] + Phosphatidylglycerophosphate (dihexadec-9-enoyl, n-C16:1) [cytosol] -> ADP [cytosol] + H+ [cytosol] + Phosphatidylglycerophosphate (dihexadec-9-enoyl, n-C16:1) [periplasm] + Phosphate [cytosol]. Phosphatidylglycerophosphate transport via ABC system (n-C16:1, periplasm), encoded by k141_478_366.
- ATP [cytosol] + H2O [cytosol] + Phosphatidylglycerophosphate (dioctadecanoyl, n-C18:0) [cytosol] -> ADP [cytosol] + H+ [cytosol] + Phosphatidylglycerophosphate (dioctadecanoyl, n-C18:0) [periplasm] + Phosphate [cytosol]. Phosphatidylglycerophosphate transport via ABC system (n-C18:0, periplasm), encoded by k141_478_366.
- ATP [cytosol] + H2O [cytosol] + Phosphatidylglycerophosphate (dioctadec-11-enoyl, n-C18:1) [cytosol] -> ADP [cytosol] + H+ [cytosol] + Phosphatidylglycerophosphate (dioctadec-11-enoyl, n-C18:1) [periplasm] + Phosphate [cytosol]. Phosphatidylglycerophosphate transport via ABC system (n-C18:1, periplasm), encoded by k141_478_366.
- H+ [periplasm] + L-Phenylalanine [periplasm] -> H+ [cytosol] + L-Phenylalanine [cytosol]. L-phenylalanine reversible transport via proton symport (periplasm), encoded by k141_182_141 or k141_182_19 or k141_74_29 or k141_750_31.
- 3 Sodium [periplasm] + Phosphate [periplasm] -> 3 Sodium [cytosol] + Phosphate [cytosol]. Phosphate transport in via three Na+ symporter (periplasm), encoded by k141_761_191.
- H2O [cytosol] + Diphosphate [cytosol] -> H+ [periplasm] + 2 Phosphate [cytosol]. Inorganic diphosphatase (one proton translocation) (periplasm) (EC 3.6.1.1), encoded by k141_446_141.
- ATP [cytosol] + H2O [cytosol] + L-Prolinylglycine [periplasm] -> ADP [cytosol] + H+ [cytosol] + Phosphate [cytosol] + L-Prolinylglycine [cytosol]. L-Prolinylglycine (Pro-Gly) transport via ABC system (periplasm), encoded by (k141_429_13 and k141_429_14) or (k141_429_13 and k141_429_14 and k141_429_17) or (k141_429_13 and k141_429_14 and k141_429_69) or (k141_429_13 and k141_429_69 and k141_429_71) or (k141_429_14 and k141_429_15 and k141_429_70) or (k141_429_15 and k141_429_69 and k141_429_71) or (k141_429_13 and k141_429_14 and k141_429_15 and k141_429_69) or (k141_429_13 and k141_429_15 and k141_429_69 and k141_429_71).
- ATP [cytosol] + H2O [cytosol] + L-Proline [periplasm] -> ADP [cytosol] + H+ [cytosol] + Phosphate [cytosol] + L-Proline [cytosol]. L-proline transport via ABC system (periplasm), encoded by k141_192_26 or (k141_182_23 and k141_330_80) or (k141_192_25 and k141_686_2) or (k141_192_26 and k141_852_21) or (k141_330_80 and k141_852_21) or (k141_429_19 and k141_429_21 and k141_779_1) or (k141_182_123 and k141_182_124 and k141_182_125 and k141_182_126).
- H+ [periplasm] + L-Proline [periplasm] -> H+ [cytosol] + L-Proline [cytosol]. L-proline reversible transport via proton symport (periplasm), encoded by k141_182_19 or k141_74_27.
- ATP [cytosol] + H2O [cytosol] + Putrescine [periplasm] -> ADP [cytosol] + H+ [cytosol] + Phosphate [cytosol] + Putrescine [cytosol]. Putrescine transport via ABC system (periplasm) (EC 3.6.3.31), encoded by k141_93_15 or (k141_535_11 and k141_535_42 and k141_93_17) or (k141_535_42 and k141_535_45 and k141_93_17) or (k141_535_42 and k141_93_15 and k141_93_17) or (k141_535_43 and k141_93_15 and k141_93_16) or (k141_535_44 and k141_93_15 and k141_93_17) or (k141_93_15 and k141_93_16 and k141_93_17) or (k141_101_102 and k141_535_44 and k141_93_15 and k141_93_17) or (k141_535_11 and k141_535_42 and k141_93_16 and k141_93_17).
- H+ [periplasm] + Putrescine [periplasm] -> H+ [cytosol] + Putrescine [cytosol]. Putrescine transport in via proton symport, encoded by k141_432_281 or k141_47_22.
- P-methyltoluene [periplasm] -> P-methyltoluene [cytosol]. P methyltoluene passive diffusion, no gene assigned.
- H+ [periplasm] + Quinate [periplasm] -> H+ [cytosol] + Quinate [cytosol]. Quinateproton symport transport, encoded by k141_74_27.
- 3 Hydroxy 4Z decenic acid [periplasm] <-> 3 Hydroxy 4Z decenic acid [cytosol]. R 3 Hydroxy acid transport diffusion C101   periplasm, no gene assigned.
- ATP [cytosol] + H2O [cytosol] + D-Ribose [periplasm] -> ADP [cytosol] + H+ [cytosol] + Phosphate [cytosol] + D-Ribose [cytosol]. D-ribose transport via ABC system (periplasm) (EC 3.6.3.17), encoded by k141_101_81 or k141_373_17 or k141_429_77 or k141_54_4 or k141_750_38 or (k141_182_124 and k141_750_38).
- ATP [cytosol] + H2O [cytosol] + Salmochelin-S4 [cytosol] -> ADP [cytosol] + H+ [cytosol] + Phosphate [cytosol] + Salmochelin-S4 [periplasm]. Salmochelin S4 transport via ABC system periplasm, encoded by k141_132_16 or k141_429_23.
- Sodium [periplasm] + L-Serine [periplasm] -> Sodium [cytosol] + L-Serine [cytosol]. L-serine via sodium symport (periplasm), encoded by k141_741_9.
- ATP [cytosol] + H2O [cytosol] + Sulfite [periplasm] -> ADP [cytosol] + H+ [cytosol] + Phosphate [cytosol] + Sulfite [cytosol]. Sulfite transport via ABC system (periplasm), encoded by k141_330_80 or (k141_394_21 and k141_93_16).
- Sodium [periplasm] + Sulfate [periplasm] -> Sodium [cytosol] + Sulfate [cytosol]. Sulfate transport via sodium symport, encoded by k141_694_25.
- ATP [cytosol] + H2O [cytosol] + Spermidine [periplasm] -> ADP [cytosol] + H+ [cytosol] + Phosphate [cytosol] + Spermidine [cytosol]. Spermidine transport via ABC system (periplasm) (EC 3.6.3.31), encoded by k141_93_15 or (k141_535_43 and k141_93_15 and k141_93_16) or (k141_93_15 and k141_93_16 and k141_93_17).
- Phosphoenolpyruvate [cytosol] + Sucrose [periplasm] -> Pyruvate [cytosol] + Sucrose 6-phosphate [cytosol]. Sucrose transport via PEP:Pyr  (periplasm), encoded by k141_42_28 or (k141_689_22 and k141_689_23 and k141_689_41).
- 3 H+ [periplasm] + D-tartrate [periplasm] -> 3 H+ [cytosol] + D-tartrate [cytosol]. D-tartrate transport via proton symport (3 H) (periplasm), encoded by k141_852_75.
- H+ [periplasm] + Thymidine [periplasm] -> H+ [cytosol] + Thymidine [cytosol]. Thymidine transport in via proton symport (periplasm), encoded by k141_750_35.
- ATP [cytosol] + H2O [cytosol] + L-Threonine [periplasm] -> ADP [cytosol] + H+ [cytosol] + Phosphate [cytosol] + L-Threonine [cytosol]. L-threonine transport via ABC system (periplasm), encoded by k141_182_122 and k141_182_123 and k141_182_124 and k141_182_125 and k141_182_126.
- Sodium [periplasm] + L-Threonine [periplasm] -> Sodium [cytosol] + L-Threonine [cytosol]. L-threonine  via sodium symport (periplasm), encoded by k141_741_9.
- 2 4 6 Trinitrotoluene [periplasm] -> 2 4 6 Trinitrotoluene [cytosol]. Trinitrotoluene transport via diffusion  periplasm to cytosol  irreversible, no gene assigned.
- Toluene [periplasm] -> Toluene [cytosol]. Toluene transport via diffusion, no gene assigned.
- Phosphoenolpyruvate [cytosol] + Trehalose [periplasm] -> Pyruvate [cytosol] + Alpha,alpha'-Trehalose 6-phosphate [cytosol]. Trehalose transport via PEP:Pyr PTS (periplasm) (EC 2.7.1.69), encoded by (k141_42_28 and k141_689_22 and k141_689_41) or (k141_689_22 and k141_689_23 and k141_689_41) or (k141_42_28 and k141_689_22 and k141_689_23 and k141_689_41).
- H+ [periplasm] + L-Tryptophan [periplasm] -> H+ [cytosol] + L-Tryptophan [cytosol]. L-tryptophan reversible transport via proton symport (periplasm), encoded by k141_182_141 or k141_182_19 or k141_74_29 or k141_750_31.
- H+ [periplasm] + Tetracycline [periplasm] -> H+ [cytosol] + Tetracycline [cytosol]. Tetracycline transport, no gene assigned.
- H+ [periplasm] + L-Tyrosine [periplasm] -> H+ [cytosol] + L-Tyrosine [cytosol]. L-tyrosine reversible transport via proton symport (periplasm), encoded by k141_182_141 or k141_182_19 or k141_74_29 or k141_750_31.
- H+ [periplasm] + Uracil [periplasm] -> H+ [cytosol] + Uracil [cytosol]. Uracil transport in via proton symport (periplasm), encoded by k141_331_100 or k141_750_18.
- Urea [periplasm] <-> Urea [cytosol]. Urea transport via facilitate diffusion (periplasm), encoded by k141_182_138.
- H+ [periplasm] + Uridine [periplasm] -> H+ [cytosol] + Uridine [cytosol]. Uridine transport in via proton symport (periplasm), encoded by k141_750_35.
- ATP [cytosol] + H2O [cytosol] + L-Valine [periplasm] -> ADP [cytosol] + H+ [cytosol] + Phosphate [cytosol] + L-Valine [cytosol]. L-valine transport via ABC system (periplasm), encoded by (k141_429_19 and k141_429_21 and k141_779_1) or (k141_182_122 and k141_182_124 and k141_182_125 and k141_182_126) or (k141_182_122 and k141_182_123 and k141_182_124 and k141_182_125 and k141_182_126).
- H+ [periplasm] + Xanthine [periplasm] -> H+ [cytosol] + Xanthine [cytosol]. Xanthine transport in via proton symport (periplasm), encoded by k141_331_100 or k141_750_18.
- Xanthine [periplasm] <-> Xanthine [cytosol]. Xanthine reversible transport (periplasm), no gene assigned.
- ATP [cytosol] + H2O [cytosol] + D-Xylose [periplasm] -> ADP [cytosol] + H+ [cytosol] + Phosphate [cytosol] + D-Xylose [cytosol]. D-xylose transport via ABC system (periplasm), encoded by k141_750_38.
- H+ [periplasm] + D-Xylose [periplasm] -> H+ [cytosol] + D-Xylose [cytosol]. D-xylose transport in via proton symport (periplasm), encoded by k141_429_62 or k141_694_166.
- 4-Hydroxybenzoate [cytosol] + H+ [periplasm] -> 4-Hydroxybenzoate [periplasm] + H+ [cytosol]. 4-hydroxybenzoate transport out via antiporter, encoded by k141_432_153.
- 4-Hydroxybenzoate [periplasm] + H+ [periplasm] -> 4-Hydroxybenzoate [cytosol] + H+ [cytosol]. UHBZ1t LPAREN pp RPAREN, encoded by k141_429_47.
- ATP [cytosol] + H2O [cytosol] + (2R,4S)-2-methyl-2,3,3,4-tetrahydroxytetrahydrofuran [periplasm] -> ADP [cytosol] + H+ [cytosol] + (2R,4S)-2-methyl-2,3,3,4-tetrahydroxytetrahydrofuran [cytosol] + Phosphate [cytosol]. Autoinducer-2 ABC transporter, encoded by k141_852_200.
- (2R,4S)-2-methyl-2,3,3,4-tetrahydroxytetrahydrofuran [cytosol] -> (2R,4S)-2-methyl-2,3,3,4-tetrahydroxytetrahydrofuran [periplasm]. Quorum signal AI-2 exporter, no gene assigned.
- Cadmium [cytosol] + H+ [periplasm] + Potassium [periplasm] -> Cadmium [periplasm] + H+ [cytosol] + Potassium [cytosol]. Cadmium (Cd+2) transport out via proton antiport (periplasm), encoded by (k141_330_3 and k141_330_5) or (k141_694_184 and k141_767_26) or (k141_330_3 and k141_330_5 and k141_432_334) or (k141_432_334 and k141_694_184 and k141_767_26).
- Potassium [cytosol] + Ammonium [periplasm] -> Potassium [periplasm] + Ammonium [cytosol]. Ammonium transport out via K+ antiport (periplasm), encoded by k141_245_8.
- Co2+ [cytosol] + H+ [periplasm] + Potassium [periplasm] -> Co2+ [periplasm] + H+ [cytosol] + Potassium [cytosol]. Cobalt transport out via proton antiporter (periplasm), encoded by (k141_330_3 and k141_330_5) or (k141_694_184 and k141_767_26) or (k141_330_3 and k141_330_5 and k141_432_334) or (k141_432_334 and k141_694_184 and k141_767_26).
- Fe2+ [cytosol] + H+ [periplasm] + Potassium [periplasm] -> Fe2+ [periplasm] + H+ [cytosol] + Potassium [cytosol]. Iron(II) transport out via antiport (periplasm), encoded by (k141_330_3 and k141_330_5) or (k141_694_184 and k141_767_26) or (k141_330_3 and k141_330_5 and k141_432_334) or (k141_432_334 and k141_694_184 and k141_767_26).
- Fe2+ [periplasm] + GTP [cytosol] + H2O [cytosol] -> Fe2+ [cytosol] + GDP [cytosol] + H+ [cytosol] + Phosphate [cytosol]. Iron (II) transport via ABC system (GTP) (periplasm), encoded by k141_331_224.
- ATP [cytosol] + H2O [cytosol] + Potassium [periplasm] -> ADP [cytosol] + H+ [periplasm] + Potassium [cytosol] + Phosphate [cytosol]. H+/K+ gastric/non-gastric P-ATPase and ABC ATPase (periplasm) (EC 3.6.3.10, 3.6.3.12), encoded by k141_101_108 and k141_446_236 and k141_446_237.
- H+ [periplasm] + Potassium [periplasm] + Nickel [cytosol] -> H+ [cytosol] + Potassium [cytosol] + Nickel [periplasm]. Nickel transport out via antiport (periplasm), encoded by (k141_330_3 and k141_330_5) or (k141_694_184 and k141_767_26) or (k141_330_3 and k141_330_5 and k141_432_334) or (k141_432_334 and k141_694_184 and k141_767_26).
- H+ [periplasm] + Potassium [periplasm] + Zinc [cytosol] -> H+ [cytosol] + Potassium [cytosol] + Zinc [periplasm]. Zinc transport out via antiport (periplasm), encoded by (k141_330_3 and k141_330_5) or (k141_694_184 and k141_767_26) or (k141_330_3 and k141_330_5 and k141_432_334) or (k141_432_334 and k141_694_184 and k141_767_26).
- ATP [cytosol] + D-Carnitine [periplasm] + H2O [cytosol] -> ADP [cytosol] + D-Carnitine [cytosol] + H+ [cytosol] + Phosphate [cytosol]. D-carnitine transport via ABC system (periplasm), encoded by (k141_192_25 and k141_686_2) or (k141_192_26 and k141_852_21).
- D-Carnitine [cytosol] + L-Carnitine [periplasm] -> D-Carnitine [periplasm] + L-Carnitine [cytosol]. L-carnitine/D-carnitine antiporter (periplasm), no gene assigned.
- D-Carnitine [periplasm] + H+ [periplasm] -> D-Carnitine [cytosol] + H+ [cytosol]. D-carnitine outward transport (H+ antiport), encoded by k141_74_27.
- ATP [cytosol] + Chromate [periplasm] + H2O [cytosol] -> ADP [cytosol] + Chromate [cytosol] + H+ [cytosol] + Phosphate [cytosol]. Chromate transport via ABC system (periplasm), encoded by k141_330_80 or (k141_394_21 and k141_93_16).
- Chromate [cytosol] + H+ [periplasm] -> Chromate [periplasm] + H+ [cytosol]. Chromate transport out via proton antiport (cytoplasm to periplasm), encoded by k141_691_56.
- ATP [cytosol] + L-Cysteine [cytosol] + H2O [cytosol] -> ADP [cytosol] + L-Cysteine [periplasm] + H+ [cytosol] + Phosphate [cytosol]. L-cysteine export via ABC system (cytoplasm to periplasm) (EC 3.6.3.21), encoded by k141_182_45 and k141_182_46.
- ATP [cytosol] + L-Cysteine [periplasm] + H2O [cytosol] -> ADP [cytosol] + L-Cysteine [cytosol] + H+ [cytosol] + Phosphate [cytosol]. L-cysteine uptake via ABC system (periplasm) (EC 3.6.3.21), encoded by (k141_429_19 and k141_683_42 and k141_96_4) or (k141_683_42 and k141_683_43 and k141_96_7).
- D Arabinose [periplasm] + ATP [cytosol] + H2O [cytosol] -> ADP [cytosol] + D Arabinose [cytosol] + H+ [cytosol] + Phosphate [cytosol]. D-arabinose transport via ABC system (periplasm), encoded by k141_750_38.
- D Arabinose [cytosol] + H+ [periplasm] -> D Arabinose [periplasm] + H+ [cytosol]. D-arabinose transport via proton antiport (periplasm), no gene assigned.
- D Arabinose [periplasm] + H+ [periplasm] -> D Arabinose [cytosol] + H+ [cytosol]. D-arabinose transport via proton symport (periplasm), encoded by k141_243_85 or k141_694_166.
- ATP [cytosol] + Glycine betaine [periplasm] + H2O [cytosol] -> ADP [cytosol] + Glycine betaine [cytosol] + H+ [cytosol] + Phosphate [cytosol]. Glycine betaine transport via ABC system (periplasm), encoded by (k141_182_23 and k141_330_80) or (k141_182_23 and k141_686_2) or (k141_182_23 and k141_852_200) or (k141_192_25 and k141_192_26) or (k141_192_25 and k141_686_2) or (k141_330_80 and k141_852_21) or (k141_182_23 and k141_330_80 and k141_330_81) or (k141_192_25 and k141_192_26 and k141_686_1).
- Glycine betaine [cytosol] + H+ [periplasm] -> Glycine betaine [periplasm] + H+ [cytosol]. Glycine betaine transport via proton antiport (periplasm), no gene assigned.
- Glycine betaine [periplasm] + H+ [periplasm] -> Glycine betaine [cytosol] + H+ [cytosol]. Glycine betaine transport via proton symport (periplasm), encoded by k141_74_27.
- Glycine [periplasm] + H+ [periplasm] -> Glycine [cytosol] + H+ [cytosol]. Glycine transport in via proton symport (periplasm), encoded by k141_182_141 or k141_182_19 or k141_750_31.
- Glycine [cytosol] <-> Glycine [periplasm]. Glycine transport via facillitated diffusion, encoded by k141_182_138.
- Glycine [periplasm] + Sodium [periplasm] -> Glycine [cytosol] + Sodium [cytosol]. Glycine transport in via sodium symport (periplasm), encoded by k141_394_35.
- ATP [cytosol] + Reduced glutathione [cytosol] + H2O [cytosol] -> ADP [cytosol] + Reduced glutathione [periplasm] + H+ [cytosol] + Phosphate [cytosol]. Glutathione export via ABC system (cytoplasm to periplasm), encoded by k141_429_22 or (k141_182_45 and k141_182_46).
- ATP [cytosol] + Reduced glutathione [periplasm] + H2O [cytosol] -> ADP [cytosol] + Reduced glutathione [cytosol] + H+ [cytosol] + Phosphate [cytosol]. Reduced glutathione via ABC system (periplasm), encoded by (k141_429_14 and k141_429_15 and k141_429_69) or (k141_429_13 and k141_429_15 and k141_429_17 and k141_429_69) or (k141_429_14 and k141_429_15 and k141_429_17 and k141_429_69).
- H+ [periplasm] + Lactose [cytosol] -> H+ [cytosol] + Lactose [periplasm]. Lactose transport via proton aniport (periplasm), no gene assigned.
- H+ [periplasm] + Lactose [periplasm] -> H+ [cytosol] + Lactose [cytosol]. Lactose transport via proton symport (periplasm), encoded by k141_508_26.
- ATP [cytosol] + H2O [cytosol] + L-Lysine [periplasm] -> ADP [cytosol] + H+ [cytosol] + L-Lysine [cytosol] + Phosphate [cytosol]. L-lysine transport via ABC system (periplasm) (EC 3.6.3.21), encoded by (k141_182_151 and k141_96_8) or (k141_429_21 and k141_683_43) or (k141_48_3 and k141_96_4) or (k141_96_4 and k141_96_8) or (k141_182_151 and k141_96_10 and k141_96_9) or (k141_182_151 and k141_96_8 and k141_96_9) or (k141_779_1 and k141_779_2 and k141_96_9) or (k141_182_151 and k141_429_20 and k141_96_10 and k141_96_8).
- H+ [periplasm] + L-Lysine [cytosol] -> H+ [cytosol] + L-Lysine [periplasm]. L-lysine transport out via proton antiport (cytoplasm to periplasm), encoded by k141_741_19.
- H+ [periplasm] + L-Lysine [periplasm] -> H+ [cytosol] + L-Lysine [cytosol]. L-lysine transport in via proton symport (periplasm), encoded by k141_47_5.
- Manganese [cytosol] -> Manganese [periplasm]. Manganese transport in via permease (no H+), encoded by k141_767_74.
- H+ [periplasm] + Manganese [periplasm] -> H+ [cytosol] + Manganese [cytosol]. Manganese (Mn+2) transport in via proton symport (periplasm), encoded by k141_683_91 or k141_761_116.
- ATP [cytosol] + H2O [cytosol] + Protoheme [periplasm] -> ADP [cytosol] + H+ [cytosol] + Protoheme [cytosol] + Phosphate [cytosol]. Protoheme transport via ABC system  periplasm to cytosol, encoded by k141_245_29 and k141_432_192.
- ATP [cytosol] + H2O [cytosol] + Protoheme [cytosol] -> ADP [cytosol] + H+ [cytosol] + Protoheme [periplasm] + Phosphate [cytosol]. Protoheme transport via ABC system (periplasm) (EC 3.6.3.41), encoded by k141_182_68.